Automatically generated model for Zebrafish-Muscle-wt - Zebrafish-Muscle-wt (SimonLammmm/ad-pd-retinoid): Alanine and Aspartate Metabolism
Organism: an organism or community that the file does not name
6 reactions.
The model file names no subsystems; reactions are grouped by the subsystem or pathway that their identifiers have in BiGG, VMH, KEGG or MetaCyc, so a group may be only a fragment of its pathway.

1. L-Alanine:2-oxoglutarate aminotransferase [cytosol] (ALATA_L), EC 2.6.1.2
   2-Oxoglutarate + L-Alanine <-> Pyruvate + L-Glutamate  (cytoplasm)

2. L-Aspartate:2-oxoglutarate aminotransferase [cytosol] (ASPTA), EC 2.6.1.1
   2-Oxoglutarate + L-Aspartate <-> L-Glutamate + Oxaloacetate  (cytoplasm)

3. L-Aspartate:2-oxoglutarate aminotransferase [mitochondria] (ASPTAm), EC 2.6.1.1
   2-Oxoglutarate + L-Aspartate <-> L-Glutamate + Oxaloacetate  (mitochondrial matrix)

4. L-aspartate:ammonia ligase (AMP-forming) [cytosol] (ASNS2), EC 6.3.5.4
   ATP + Ammonia + L-Aspartate -> Diphosphate + AMP + L-Asparagine  (cytoplasm)

5. L-Asparagine amidohydrolase [plasma membrane] (ASNN), EC 3.5.1.1
   H2O + L-Asparagine -> Ammonia + L-Aspartate  (cytoplasm)

6. L-aspartate:L-glutamine amido-ligase (AMP-forming) [cytosol] (ASNS1), EC 6.3.5.4
   H2O + ATP + L-Aspartate + L-Glutamine -> Diphosphate + AMP + L-Glutamate + L-Asparagine  (cytoplasm)